output_pathwaytools_LF82 (PaulineGHG/aucomana): TCA cycle V (2-oxoglutarate synthase)
Organism: an organism or community that the file does not name
8 reactions and 10 genes.

- (S)-malate <=> H2O + fumarate in the cytosol. Fumarate hydratase class II, encoded by (LF82_0777) or (LF82_0778) or (LF82_0776).
- an electron-transfer quinone + succinate <=> an electron-transfer quinol + fumarate in the cytosol. Succinate dehydrogenase hydrophobic membrane anchor, encoded by LF82_2100.
- (S)-malate + NAD+ <=> oxaloacetate + NADH + H+ in the cytosol. Malate dehydrogenase, encoded by LF82_1284.
- acetyl-CoA + H2O + oxaloacetate => citrate + CoA + H+ in the cytosol. Citrate synthase, encoded by LF82_0875.
- citrate <=> cis-aconitate + H2O in the cytosol. aconitate hydratase 2, encoded by (LF82_0018) or (LF82_0019).
- cis-aconitate + H2O <=> D-threo-isocitrate in the cytosol. cis-aconitate hydratase, encoded by (LF82_0018) or (LF82_0019).
- D-threo-isocitrate + NADP+ <=> 2-oxoglutarate + CO2 + NADPH in the cytosol. Isocitrate dehydrogenase [NadP], encoded by LF82_1086.
- succinate + CoA + ATP <=> succinyl-CoA + ADP + phosphate in the cytosol. Succinyl-CoA ligase [adP-forming] subunit alpha, encoded by LF82_2198.